Cardiolipin Biosynthesis CL(i-13:0/i-12:0/i-20:0/a-17:0)[rac] (SMP0376791)

Organism: Homo sapiens
Category: Metabolite Pathway / Metabolic

Summary:
Cardiolipin (CL) is an important component of the inner mitochondrial membrane where it constitutes about 20% of the total lipid composition. It is essential for the optimal function of numerous enzymes that are involved in mitochondrial energy metabolism (Wikipedia). Cardiolipin biosynthesis occurs mainly in the mitochondria, but there also exists an alternative synthesis route for CDP-diacylglycerol that takes place in the endoplasmic reticulum. This second route may supplement this pathway. All membrane-localized enzymes are coloured dark green in the image. First, dihydroxyacetone phosphate (or glycerone phosphate) from glycolysis is used by the cytosolic enzyme glycerol-3-phosphate dehydrogenase [NAD(+)] to synthesize sn-glycerol 3-phosphate. Second, the mitochondrial outer membrane enzyme glycerol-3-phosphate acyltransferase esterifies an acyl-group to the sn-1 position of sn-glycerol 3-phosphate to form 1-acyl-sn-glycerol 3-phosphate (lysophosphatidic acid or LPA). Third, the enzyme 1-acyl-sn-glycerol-3-phosphate acyltransferase converts LPA into phosphatidic acid (PA or 1,2-diacyl-sn-glycerol 3-phosphate) by esterifying an acyl-group to the sn-2 position of the glycerol backbone. PA is then transferred to the inner mitochondrial membrane to continue cardiolipin synthesis. Fourth, magnesium-dependent phosphatidate cytidylyltransferase catalyzes the conversion of PA into CDP-diacylglycerol. Fifth, CDP-diacylglycerol--glycerol-3-phosphate 3-phosphatidyltransferase synthesizes phosphatidylglycerophosphate (PGP). Sixth, phosphatidylglycerophosphatase and protein-tyrosine phosphatase dephosphorylates PGP to form phosphatidylglycerol (PG). Last, cardiolipin synthase catalyzes the synthesis of cardiolipin by transferring a phosphatidyl group from a second CDP-diacylglycerol to PG. It requires a divalent metal cation cofactor.

Reactions among these elements:
1. Dihydroxyacetone phosphate + NADH => Glycerol 3-phosphate + NAD; enzyme: Glycerol-3-phosphate dehydrogenase [NAD(+)], cytoplasmic (GPD1)
2. Isotridecanoyl-CoA + Glycerol 3-phosphate => Coenzyme A + LysoPA(i-13:0/0:0); enzyme: Glycerol-3-phosphate acyltransferase (GPAM)
3. LysoPA(i-13:0/0:0) + Isododecanoyl-CoA => PA(i-13:0/i-12:0) + Coenzyme A; enzyme: 1-Acyl-sn-glycerol-3-phosphate acyltransferase epsilon (AGPAT5)
4. Cytidine triphosphate + PA(i-13:0/i-12:0) => Pyrophosphate + CDP-DG(i-13:0/i-12:0); enzyme: Phosphatidate cytidylyltransferase 2 (CDS2)
5. CDP-DG(i-13:0/i-12:0) + Glycerol 3-phosphate => PGP(i-13:0/i-12:0) + Cytidine monophosphate; enzyme: CDP-diacylglycerol--glycerol-3-phosphate 3-phosphatidyltransferase, mitochondrial (PGS1)

Proteins:
Glycerol-3-phosphate dehydrogenase [NAD(+)], cytoplasmic (GPD1, P21695); 1-Acyl-sn-glycerol-3-phosphate acyltransferase epsilon (AGPAT5, Q9NUQ2); Phosphatidate cytidylyltransferase 2 (CDS2, O95674); CDP-diacylglycerol--glycerol-3-phosphate 3-phosphatidyltransferase, mitochondrial (PGS1, Q32NB8); Phosphatidylglycerophosphatase and protein-tyrosine phosphatase 1 (PTPMT1, Q8WUK0); Cardiolipin synthase (CRLS1, Q9UJA2); Glycerol-3-phosphate acyltransferase

Genes in the diagram:
GPAM

Metabolites:
CDP-DG(i-13:0/i-12:0); CDP-DG(i-20:0/a-17:0); Coenzyme A; Cytidine monophosphate; Cytidine triphosphate; Dihydroxyacetone phosphate; Glycerol 3-phosphate; Hydrogen Ion; Isododecanoyl-CoA; Isotridecanoyl-CoA; LysoPA(i-13:0/0:0); NAD; NADH; PA(i-13:0/i-12:0); PG(16:0/16:0); PGP(i-13:0/i-12:0); Phosphate; Pyrophosphate; Water

References:
PMID 16678169, PMID 21173190, PMID 22409430, PMID 18238778, PMID 16460752, PMID 24549054, PMID 7772607, PMID 14702039, PMID 17974005